Biosynthesis of amino acids - Mycobacterium tuberculosis HKBS1
KEGG pathway mtq01230
Organism: Mycobacterium tuberculosis HKBS1 (Prokaryotes > Bacteria > Actinomycetota > Mycobacterium)
Projected from a reference pathway through KEGG orthologs, so not all of it need apply to this organism.
Class: Pathway map

## Valine/isoleucine biosynthesis, pyruvate => valine / 2-oxobutanoate => isoleucine (module M00019, complete in this genome)
1) Pyruvate => (S)-2-Acetolactate. (S)-2-Acetolactate + CO2 <=> 2 Pyruvate (R00226, EC 2.2.1.6). Catalysed by acetolactate synthase I/II/III large subunit: ilvB1 (HKBS1_3162), ilvB2 (HKBS1_3684), ilvX (HKBS1_3722); acetolactate synthase I/III small subunit: ilvN (HKBS1_3161).
2) (S)-2-Acetolactate <=> 3-Hydroxy-3-methyl-2-oxobutanoic acid (R05071, EC 1.1.1.86). Catalysed by ketol-acid reductoisomerase: ilvC (HKBS1_3160).
3) 3-Hydroxy-3-methyl-2-oxobutanoic acid => (R)-2,3-Dihydroxy-3-methylbutanoate. (R)-2,3-Dihydroxy-3-methylbutanoate + NADP+ <=> 3-Hydroxy-3-methyl-2-oxobutanoic acid + NADPH + H+ (R04440, EC 1.1.1.86). Catalysed by ketol-acid reductoisomerase: ilvC.
- Alternative to steps 2-3: (S)-2-Acetolactate => (R)-2,3-Dihydroxy-3-methylbutanoate. (R)-2,3-Dihydroxy-3-methylbutanoate + NADP+ <=> (S)-2-Acetolactate + NADPH + H+ (R04439, EC 1.1.1.86). Catalysed by ketol-acid reductoisomerase: ilvC.
4) (R)-2,3-Dihydroxy-3-methylbutanoate => 3-Methyl-2-oxobutanoic acid. (R)-2,3-Dihydroxy-3-methylbutanoate <=> 3-Methyl-2-oxobutanoic acid + H2O (R04441, EC 4.2.1.9). Catalysed by dihydroxy-acid dehydratase: ilvD (HKBS1_0205).
5) 3-Methyl-2-oxobutanoic acid <=> L-Valine. L-Valine + 2-Oxoglutarate <=> 3-Methyl-2-oxobutanoic acid + L-Glutamate (R01214, EC 2.6.1.42). Catalysed by branched-chain amino acid aminotransferase: ilvE (HKBS1_2336).
6) New starting compound: 2-Oxobutanoate => (S)-2-Aceto-2-hydroxybutanoate. Pyruvate + 2-Oxobutanoate <=> (S)-2-Aceto-2-hydroxybutanoate + CO2 (R08648, EC 2.2.1.6). Catalysed by acetolactate synthase I/II/III large subunit: ilvB1, ilvB2, ilvX; acetolactate synthase I/III small subunit: ilvN.
7) (S)-2-Aceto-2-hydroxybutanoate <=> (R)-3-Hydroxy-3-methyl-2-oxopentanoate (R05069, EC 1.1.1.86). Catalysed by ketol-acid reductoisomerase: ilvC.
8) (R)-3-Hydroxy-3-methyl-2-oxopentanoate => (R)-2,3-Dihydroxy-3-methylpentanoate. (R)-2,3-Dihydroxy-3-methylpentanoate + NADP+ <=> (R)-3-Hydroxy-3-methyl-2-oxopentanoate + NADPH + H+ (R05068, EC 1.1.1.86). Catalysed by ketol-acid reductoisomerase: ilvC.
9) (R)-2,3-Dihydroxy-3-methylpentanoate => (S)-3-Methyl-2-oxopentanoic acid. (R)-2,3-Dihydroxy-3-methylpentanoate <=> (S)-3-Methyl-2-oxopentanoic acid + H2O (R05070, EC 4.2.1.9). Catalysed by dihydroxy-acid dehydratase: ilvD.
10) (S)-3-Methyl-2-oxopentanoic acid <=> L-Isoleucine. L-Isoleucine + 2-Oxoglutarate <=> (S)-3-Methyl-2-oxopentanoic acid + L-Glutamate (R02199, EC 2.6.1.42). Catalysed by branched-chain amino acid aminotransferase: ilvE.

## Lysine biosynthesis, succinyl-DAP pathway, aspartate => lysine (module M00016, complete in this genome)
1) L-Aspartate => 4-Phospho-L-aspartate. ATP + L-Aspartate <=> ADP + 4-Phospho-L-aspartate (R00480, EC 2.7.2.4). Catalysed by aspartate kinase: ask (HKBS1_3928).
2) 4-Phospho-L-aspartate => L-Aspartate 4-semialdehyde. L-Aspartate 4-semialdehyde + Orthophosphate + NADP+ <=> 4-Phospho-L-aspartate + NADPH + H+ (R02291, EC 1.2.1.11). Catalysed by aspartate-semialdehyde dehydrogenase: asd (HKBS1_3927).
3) L-Aspartate 4-semialdehyde => (2S,4S)-4-Hydroxy-2,3,4,5-tetrahydrodipicolinate. L-Aspartate 4-semialdehyde + Pyruvate <=> (2S,4S)-4-Hydroxy-2,3,4,5-tetrahydrodipicolinate + H2O (R10147, EC 4.3.3.7). Catalysed by 4-hydroxy-tetrahydrodipicolinate synthase: dapA (HKBS1_2904).
4) (2S,4S)-4-Hydroxy-2,3,4,5-tetrahydrodipicolinate => 2,3,4,5-Tetrahydrodipicolinate. 2,3,4,5-Tetrahydrodipicolinate + NAD+ + H2O <=> (2S,4S)-4-Hydroxy-2,3,4,5-tetrahydrodipicolinate + NADH + H+ (R04198, EC 1.17.1.8). Catalysed by 4-hydroxy-tetrahydrodipicolinate reductase: dapB (HKBS1_2925). Alternatively: 2,3,4,5-Tetrahydrodipicolinate + NADP+ + H2O <=> (2S,4S)-4-Hydroxy-2,3,4,5-tetrahydrodipicolinate + NADPH + H+ (R04199, EC 1.17.1.8). Catalysed by 4-hydroxy-tetrahydrodipicolinate reductase: dapB.
5) 2,3,4,5-Tetrahydrodipicolinate => N-Succinyl-2-L-amino-6-oxoheptanedioate. Succinyl-CoA + 2,3,4,5-Tetrahydrodipicolinate + H2O <=> CoA + N-Succinyl-2-L-amino-6-oxoheptanedioate (R04365, EC 2.3.1.117). Catalysed by 2,3,4,5-tetrahydropyridine-2,6-dicarboxylate N-succinyltransferase: HKBS1_1281.
6) N-Succinyl-2-L-amino-6-oxoheptanedioate => N-Succinyl-LL-2,6-diaminoheptanedioate. N-Succinyl-LL-2,6-diaminoheptanedioate + 2-Oxoglutarate <=> N-Succinyl-2-L-amino-6-oxoheptanedioate + L-Glutamate (R04475, EC 2.6.1.17). Catalysed by acetylornithine/N-succinyldiaminopimelate aminotransferase: argD (HKBS1_1749); N-succinyldiaminopimelate aminotransferase: HKBS1_0901.
7) N-Succinyl-LL-2,6-diaminoheptanedioate => LL-2,6-Diaminoheptanedioate. N-Succinyl-LL-2,6-diaminoheptanedioate + H2O <=> Succinate + LL-2,6-Diaminoheptanedioate (R02734, EC 3.5.1.18). Catalysed by succinyl-diaminopimelate desuccinylase: dapE (HKBS1_1282).
8) LL-2,6-Diaminoheptanedioate <=> meso-2,6-Diaminoheptanedioate (R02735, EC 5.1.1.7). Catalysed by diaminopimelate epimerase: dapF (HKBS1_2876).
9) meso-2,6-Diaminoheptanedioate => L-Lysine. meso-2,6-Diaminoheptanedioate <=> L-Lysine + CO2 (R00451, EC 4.1.1.20). Catalysed by diaminopimelate decarboxylase: lysA (HKBS1_1378).

## Methionine biosynthesis, aspartate => homoserine => methionine (module M00017, complete in this genome)
1) L-Aspartate => 4-Phospho-L-aspartate. Reaction R00480 (ask), as in step 1 of module M00016.
2) 4-Phospho-L-aspartate => L-Aspartate 4-semialdehyde. Reaction R02291 (asd), as in step 2 of module M00016.
3) L-Aspartate 4-semialdehyde => L-Homoserine. L-Homoserine + NAD+ <=> L-Aspartate 4-semialdehyde + NADH + H+ (R01773, EC 1.1.1.3). Catalysed by homoserine dehydrogenase: thrA (HKBS1_1379). Alternatively: L-Homoserine + NADP+ <=> L-Aspartate 4-semialdehyde + NADPH + H+ (R01775, EC 1.1.1.3). Catalysed by homoserine dehydrogenase: thrA.
4) L-Homoserine => O-Succinyl-L-homoserine. Succinyl-CoA + L-Homoserine <=> CoA + O-Succinyl-L-homoserine (R01777, EC 2.3.1.46). Catalysed by homoserine O-acetyltransferase/O-succinyltransferase: metX (HKBS1_3537).
5) O-Succinyl-L-homoserine => L-Cystathionine. O-Succinyl-L-homoserine + L-Cysteine <=> L-Cystathionine + Succinate (R03260, EC 2.5.1.48). Catalysed by cystathionine gamma-synthase: metB (HKBS1_1142).
6) From the product of step 3: L-Homoserine => O-Phospho-L-homoserine. ATP + L-Homoserine <=> ADP + O-Phospho-L-homoserine (R01771, EC 2.7.1.39). Catalysed by homoserine kinase: thrB (HKBS1_1381).
7) O-Phospho-L-homoserine => L-Cystathionine. Reaction R13363. No gene is listed for this step.
8) L-Cystathionine => L-Homocysteine. L-Cystathionine + H2O <=> L-Homocysteine + Ammonia + Pyruvate (R01286, EC 4.4.1.13). Catalysed by cysteine-S-conjugate beta-lyase: HKBS1_0080, HKBS1_2420.
9) L-Homocysteine => L-Methionine. 5-Methyltetrahydrofolate + L-Homocysteine <=> Tetrahydrofolate + L-Methionine (R00946, EC 2.1.1.13). Catalysed by 5-methyltetrahydrofolate--homocysteine methyltransferase: metH (HKBS1_2247). Alternatively: 5-Methyltetrahydropteroyltri-L-glutamate + L-Homocysteine <=> Tetrahydropteroyltri-L-glutamate + L-Methionine (R04405, EC 2.1.1.14). Catalysed by 5-methyltetrahydropteroyltriglutamate--homocysteine methyltransferase: HKBS1_1202.

## Histidine biosynthesis, PRPP => histidine (module M00026, complete in this genome)
1) 5-Phospho-alpha-D-ribose 1-diphosphate => 1-(5-Phospho-D-ribosyl)-ATP. 1-(5-Phospho-D-ribosyl)-ATP + Diphosphate <=> ATP + 5-Phospho-alpha-D-ribose 1-diphosphate (R01071, EC 2.4.2.17). Catalysed by ATP phosphoribosyltransferase: hisG (HKBS1_2243).
2) 1-(5-Phospho-D-ribosyl)-ATP => Phosphoribosyl-AMP. 1-(5-Phospho-D-ribosyl)-ATP + H2O <=> Phosphoribosyl-AMP + Diphosphate (R04035, EC 3.6.1.31). Catalysed by phosphoribosyl-ATP pyrophosphohydrolase: hisE (HKBS1_2244).
3) Phosphoribosyl-AMP => 5-(5-Phospho-D-ribosylaminoformimino)-1-(5-phosphoribosyl)-imidazole-4-carboxamide. Phosphoribosyl-AMP + H2O <=> 5-(5-Phospho-D-ribosylaminoformimino)-1-(5-phosphoribosyl)-imidazole-4-carboxamide (R04037, EC 3.5.4.19). Catalysed by phosphoribosyl-AMP cyclohydrolase: hisI (HKBS1_1698).
4) 5-(5-Phospho-D-ribosylaminoformimino)-1-(5-phosphoribosyl)-imidazole-4-carboxamide <=> N-(5'-Phospho-D-1'-ribulosylformimino)-5-amino-1-(5''-phospho-D-ribosyl)-4-imidazolecarboxamide (R04640, EC 5.3.1.16). Catalysed by phosphoribosyl isomerase A: hisA (HKBS1_1695).
5) N-(5'-Phospho-D-1'-ribulosylformimino)-5-amino-1-(5''-phospho-D-ribosyl)-4-imidazolecarboxamide => D-erythro-1-(Imidazol-4-yl)glycerol 3-phosphate. N-(5'-Phospho-D-1'-ribulosylformimino)-5-amino-1-(5''-phospho-D-ribosyl)-4-imidazolecarboxamide + L-Glutamine <=> D-erythro-1-(Imidazol-4-yl)glycerol 3-phosphate + 1-(5'-Phosphoribosyl)-5-amino-4-imidazolecarboxamide + L-Glutamate (R04558, EC 4.3.2.10). Catalysed by imidazole glycerol-phosphate synthase subunit HisF: hisF (HKBS1_1697); imidazole glycerol-phosphate synthase subunit HisH: hisH (HKBS1_1694).
6) D-erythro-1-(Imidazol-4-yl)glycerol 3-phosphate => 3-(Imidazol-4-yl)-2-oxopropyl phosphate. D-erythro-1-(Imidazol-4-yl)glycerol 3-phosphate <=> 3-(Imidazol-4-yl)-2-oxopropyl phosphate + H2O (R03457, EC 4.2.1.19). Catalysed by imidazoleglycerol-phosphate dehydratase: hisB (HKBS1_1693).
7) 3-(Imidazol-4-yl)-2-oxopropyl phosphate => L-Histidinol phosphate. L-Histidinol phosphate + 2-Oxoglutarate <=> 3-(Imidazol-4-yl)-2-oxopropyl phosphate + L-Glutamate (R03243, EC 2.6.1.9). Catalysed by histidinol-phosphate aminotransferase: hisC1 (HKBS1_1692), cobC (HKBS1_2359), hisC2 (HKBS1_3996).
8) L-Histidinol phosphate => L-Histidinol. L-Histidinol phosphate + H2O <=> L-Histidinol + Orthophosphate (R03013, EC 3.1.3.15). Catalysed by histidinol-phosphatase: HKBS1_3312.
9) L-Histidinol => L-Histidinal. L-Histidinol + NAD+ <=> L-Histidinal + NADH + H+ (R03012, EC 1.1.1.23). Catalysed by histidinol dehydrogenase: hisD (HKBS1_1691).
10) L-Histidinal => L-Histidine. L-Histidinal + H2O + NAD+ <=> L-Histidine + NADH + H+ (R01163, EC 1.1.1.23). Catalysed by histidinol dehydrogenase: hisD.

## Glycolysis, core module involving three-carbon compounds (module M00002, complete in this genome)
1) Glycerone phosphate <=> D-Glyceraldehyde 3-phosphate. D-Glyceraldehyde 3-phosphate <=> Glycerone phosphate (R01015, EC 5.3.1.1). Catalysed by triosephosphate isomerase (TIM): tpiA (HKBS1_1531).
2) D-Glyceraldehyde 3-phosphate <=> 3-Phospho-D-glyceroyl phosphate. D-Glyceraldehyde 3-phosphate + Orthophosphate + NAD+ <=> 3-Phospho-D-glyceroyl phosphate + NADH + H+ (R01061, EC 1.2.1.12). Catalysed by glyceraldehyde 3-phosphate dehydrogenase (phosphorylating): gap (HKBS1_1529).
3) 3-Phospho-D-glyceroyl phosphate <=> 3-Phospho-D-glycerate. ATP + 3-Phospho-D-glycerate <=> ADP + 3-Phospho-D-glyceroyl phosphate (R01512, EC 2.7.2.3). Catalysed by phosphoglycerate kinase: pgk (HKBS1_1530).
4) 3-Phospho-D-glycerate <=> 2-Phospho-D-glycerate. 2-Phospho-D-glycerate <=> 3-Phospho-D-glycerate (R01518, EC 5.4.2.11). Catalysed by 2,3-bisphosphoglycerate-dependent phosphoglycerate mutase: gpm1 (HKBS1_0509).
5) 2-Phospho-D-glycerate <=> Phosphoenolpyruvate. 2-Phospho-D-glycerate <=> Phosphoenolpyruvate + H2O (R00658, EC 4.2.1.11). Catalysed by enolase 1/2/3: HKBS1_1077.
6) Phosphoenolpyruvate => Pyruvate. ATP + Pyruvate <=> ADP + Phosphoenolpyruvate (R00200, EC 2.7.1.40). Catalysed by pyruvate kinase: pykA (HKBS1_1710).

## Ornithine biosynthesis, glutamate => ornithine (module M00028, complete in this genome)
1) L-Glutamate => N-Acetyl-L-glutamate. Acetyl-CoA + L-Glutamate <=> CoA + N-Acetyl-L-glutamate (R00259, EC 2.3.1.1). Catalysed by amino-acid N-acetyltransferase: HKBS1_2898; glutamate N-acetyltransferase / amino-acid N-acetyltransferase: argJ (HKBS1_1747); N-acetylglutamate synthase: HKBS1_0445.
2) N-Acetyl-L-glutamate => N-Acetyl-L-glutamate 5-phosphate. ATP + N-Acetyl-L-glutamate <=> ADP + N-Acetyl-L-glutamate 5-phosphate (R02649, EC 2.7.2.8). Catalysed by acetylglutamate kinase: argB (HKBS1_1748).
3) N-Acetyl-L-glutamate 5-phosphate => N-Acetyl-L-glutamate 5-semialdehyde. N-Acetyl-L-glutamate 5-semialdehyde + Orthophosphate + NADP+ <=> N-Acetyl-L-glutamate 5-phosphate + NADPH + H+ (R03443, EC 1.2.1.38). Catalysed by N-acetyl-gamma-glutamyl-phosphate reductase: argC (HKBS1_1746).
4) N-Acetyl-L-glutamate 5-semialdehyde => N-Acetylornithine. N-Acetylornithine + 2-Oxoglutarate <=> N-Acetyl-L-glutamate 5-semialdehyde + L-Glutamate (R02283, EC 2.6.1.11). Catalysed by acetylornithine/N-succinyldiaminopimelate aminotransferase: argD.
5) N-Acetylornithine => L-Ornithine. N-Acetylornithine + L-Glutamate <=> L-Ornithine + N-Acetyl-L-glutamate (R02282, EC 2.3.1.35). Catalysed by glutamate N-acetyltransferase / amino-acid N-acetyltransferase: argJ.

## Pentose phosphate pathway, non-oxidative phase, fructose-6P => ribose-5P (module M00007, complete in this genome)
1) D-Fructose 6-phosphate + D-Glyceraldehyde 3-phosphate <=> D-Erythrose 4-phosphate + D-Xylulose 5-phosphate (R01067, EC 2.2.1.1). Catalysed by transketolase: tkt (HKBS1_1546).
2) D-Erythrose 4-phosphate + D-Fructose 6-phosphate <=> Sedoheptulose 7-phosphate + D-Glyceraldehyde 3-phosphate. Sedoheptulose 7-phosphate + D-Glyceraldehyde 3-phosphate <=> D-Erythrose 4-phosphate + D-Fructose 6-phosphate (R08575, EC 2.2.1.2). Catalysed by transaldolase: tal (HKBS1_1545).
3) Sedoheptulose 7-phosphate + D-Glyceraldehyde 3-phosphate <=> D-Ribose 5-phosphate + D-Xylulose 5-phosphate (R01641, EC 2.2.1.1). Catalysed by transketolase: tkt.
4) D-Xylulose 5-phosphate <=> D-Ribulose 5-phosphate. D-Ribulose 5-phosphate <=> D-Xylulose 5-phosphate (R01529, EC 5.1.3.1). Catalysed by ribulose-phosphate 3-epimerase: rpe (HKBS1_1502).
5) D-Ribulose 5-phosphate <=> D-Ribose 5-phosphate. D-Ribose 5-phosphate <=> D-Ribulose 5-phosphate (R01056, EC 5.3.1.6). Catalysed by ribose 5-phosphate isomerase B: HKBS1_2610.

## Serine biosynthesis, glycerate-3P => serine (module M00020, complete in this genome)
1) 3-Phospho-D-glycerate <=> 3-Phosphonooxypyruvate. 3-Phospho-D-glycerate + NAD+ <=> 3-Phosphonooxypyruvate + NADH + H+ (R01513, EC 1.1.1.95). Catalysed by D-3-phosphoglycerate dehydrogenase / 2-oxoglutarate reductase: serA2 (HKBS1_0764), serA1 (HKBS1_3153).
2) 3-Phosphonooxypyruvate <=> O-Phospho-L-serine. O-Phospho-L-serine + 2-Oxoglutarate <=> 3-Phosphonooxypyruvate + L-Glutamate (R04173, EC 2.6.1.52). Catalysed by phosphoserine aminotransferase: serC (HKBS1_0927).
3) O-Phospho-L-serine => L-Serine. O-Phospho-L-serine + H2O <=> L-Serine + Orthophosphate (R00582, EC 3.1.3.3). Catalysed by phosphoserine phosphatase: serB2 (HKBS1_3208).

## Citrate cycle, first carbon oxidation, oxaloacetate => 2-oxoglutarate (module M00010, complete in this genome)
1) Oxaloacetate + Acetyl-CoA => Citrate. Citrate + CoA <=> Acetyl-CoA + H2O + Oxaloacetate (R00351, EC 2.3.3.1, 2.3.3.5). Catalysed by citrate synthase: citA (HKBS1_0935), gltA2 (HKBS1_0942); 2-methylcitrate synthase: gltA1 (HKBS1_1200).
2) Citrate => Isocitrate. Citrate <=> cis-Aconitate + H2O (R01325, EC 4.2.1.3). Catalysed by aconitate hydratase A / 2-methylisocitrate dehydratase: acn (HKBS1_1576). Then: Isocitrate <=> cis-Aconitate + H2O (R01900, EC 4.2.1.3). Catalysed by aconitate hydratase A / 2-methylisocitrate dehydratase: acn. Alternatively: Citrate <=> Isocitrate (R01324, EC 4.2.1.3). Catalysed by aconitate hydratase A / 2-methylisocitrate dehydratase: acn.
3) Isocitrate => 2-Oxoglutarate. Isocitrate + NADP+ <=> Oxalosuccinate + NADPH + H+ (R01899, EC 1.1.1.42). Catalysed by isocitrate dehydrogenase: icd2 (HKBS1_0073), icd1 (HKBS1_3534). Then: Oxalosuccinate <=> 2-Oxoglutarate + CO2 (R00268, EC 1.1.1.42). Catalysed by isocitrate dehydrogenase: icd2, icd1. Alternatively: Isocitrate + NADP+ <=> 2-Oxoglutarate + CO2 + NADPH + H+ (R00267, EC 1.1.1.42). Catalysed by isocitrate dehydrogenase: icd2, icd1.

## Proline biosynthesis, glutamate => proline (module M00015, complete in this genome)
1) L-Glutamate => L-Glutamyl 5-phosphate. ATP + L-Glutamate <=> ADP + L-Glutamyl 5-phosphate (R00239, EC 2.7.2.11). Catalysed by glutamate 5-kinase: proB (HKBS1_2585).
2) L-Glutamyl 5-phosphate => L-Glutamate 5-semialdehyde. L-Glutamate 5-semialdehyde + Orthophosphate + NADP+ <=> L-Glutamyl 5-phosphate + NADPH + H+ (R03313, EC 1.2.1.41). Catalysed by glutamate-5-semialdehyde dehydrogenase: proA (HKBS1_2569).
3) L-Glutamate 5-semialdehyde => (S)-1-Pyrroline-5-carboxylate. L-Glutamate 5-semialdehyde <=> (S)-1-Pyrroline-5-carboxylate + H2O (R03314). Non-enzymatic.
4) (S)-1-Pyrroline-5-carboxylate => L-Proline. L-Proline + NADP+ <=> (S)-1-Pyrroline-5-carboxylate + NADPH + H+ (R01251, EC 1.5.1.2). Catalysed by pyrroline-5-carboxylate reductase: proC (HKBS1_0521).

## Arginine biosynthesis, ornithine => arginine (module M00844, complete in this genome)
1) Carbamoyl phosphate + L-Ornithine => L-Citrulline. Carbamoyl phosphate + L-Ornithine <=> Orthophosphate + L-Citrulline (R01398, EC 2.1.3.3). Catalysed by ornithine carbamoyltransferase: argF (HKBS1_1750).
2) L-Citrulline + L-Aspartate => N-(L-Arginino)succinate. ATP + L-Citrulline + L-Aspartate <=> AMP + Diphosphate + N-(L-Arginino)succinate (R01954, EC 6.3.4.5). Catalysed by argininosuccinate synthase: argG (HKBS1_1752).
3) N-(L-Arginino)succinate => L-Arginine + Fumarate. N-(L-Arginino)succinate <=> Fumarate + L-Arginine (R01086, EC 4.3.2.1). Catalysed by argininosuccinate lyase: argH (HKBS1_1753).

## Cysteine biosynthesis, serine => cysteine (module M00021, complete in this genome)
1) L-Serine => O-Acetyl-L-serine. L-Serine + Acetyl-CoA <=> O-Acetyl-L-serine + CoA (R00586, EC 2.3.1.30). Catalysed by serine O-acetyltransferase: cysE (HKBS1_2469).
2) O-Acetyl-L-serine + Hydrogen sulfide => L-Cysteine. O-Acetyl-L-serine + Hydrogen sulfide <=> L-Cysteine + Acetate (R00897, EC 2.5.1.47). Catalysed by cysteine synthase: cysK1 (HKBS1_2468), HKBS1_3902.

## Shikimate pathway, phosphoenolpyruvate + erythrose-4P => chorismate (module M00022, partly present)
1) Phosphoenolpyruvate + D-Erythrose 4-phosphate => 2-Dehydro-3-deoxy-D-arabino-heptonate 7-phosphate. Phosphoenolpyruvate + D-Erythrose 4-phosphate + H2O <=> 2-Dehydro-3-deoxy-D-arabino-heptonate 7-phosphate + Orthophosphate (R01826, EC 2.5.1.54). Catalysed by 3-deoxy-7-phosphoheptulonate synthase: aroG (HKBS1_2302).
2) 2-Dehydro-3-deoxy-D-arabino-heptonate 7-phosphate => 3-Dehydroquinate. 2-Dehydro-3-deoxy-D-arabino-heptonate 7-phosphate <=> 3-Dehydroquinate + Orthophosphate (R03083, EC 4.2.3.4). Catalysed by 3-dehydroquinate synthase: aroB (HKBS1_2687).
3) 3-Dehydroquinate => 3-Dehydroshikimate. 3-Dehydroquinate <=> 3-Dehydroshikimate + H2O (R03084, EC 4.2.1.10). Catalysed by 3-dehydroquinate dehydratase II: aroD (HKBS1_2686).
4) 3-Dehydroshikimate => Shikimate. Reaction R02413. No gene is listed for this step.
5) Shikimate => Shikimate 3-phosphate. ATP + Shikimate <=> ADP + Shikimate 3-phosphate (R02412, EC 2.7.1.71). Catalysed by shikimate kinase: aroK (HKBS1_2688).
6) Shikimate 3-phosphate => 5-O-(1-Carboxyvinyl)-3-phosphoshikimate. Phosphoenolpyruvate + Shikimate 3-phosphate <=> Orthophosphate + 5-O-(1-Carboxyvinyl)-3-phosphoshikimate (R03460, EC 2.5.1.19). Catalysed by 3-phosphoshikimate 1-carboxyvinyltransferase: aroA (HKBS1_3414).
7) 5-O-(1-Carboxyvinyl)-3-phosphoshikimate => Chorismate. 5-O-(1-Carboxyvinyl)-3-phosphoshikimate <=> Chorismate + Orthophosphate (R01714, EC 4.2.3.5). Catalysed by chorismate synthase: aroF (HKBS1_2689).

## Tryptophan biosynthesis, chorismate => tryptophan (module M00023, partly present)
1) Chorismate => Anthranilate. Chorismate + Ammonia <=> Anthranilate + Pyruvate + H2O (R00985, EC 4.1.3.27). Catalysed by anthranilate synthase component I: trpE (HKBS1_1701). Alternatively: Chorismate + L-Glutamine <=> Anthranilate + Pyruvate + L-Glutamate (R00986, EC 4.1.3.27). Catalysed by anthranilate synthase component I: trpE.
2) Anthranilate => N-(5-Phospho-D-ribosyl)anthranilate. N-(5-Phospho-D-ribosyl)anthranilate + Diphosphate <=> Anthranilate + 5-Phospho-alpha-D-ribose 1-diphosphate (R01073, EC 2.4.2.18). Catalysed by anthranilate phosphoribosyltransferase: trpD (HKBS1_2318).
3) N-(5-Phospho-D-ribosyl)anthranilate <=> 1-(2-Carboxyphenylamino)-1-deoxy-D-ribulose 5-phosphate (R03509, EC 5.3.1.24). Catalysed by phosphoribosyl isomerase A: hisA.
4) 1-(2-Carboxyphenylamino)-1-deoxy-D-ribulose 5-phosphate => Indoleglycerol phosphate. 1-(2-Carboxyphenylamino)-1-deoxy-D-ribulose 5-phosphate <=> Indoleglycerol phosphate + CO2 + H2O (R03508, EC 4.1.1.48). Catalysed by indole-3-glycerol phosphate synthase: trpC (HKBS1_1703).
5) Indoleglycerol phosphate => L-Tryptophan. L-Serine + Indoleglycerol phosphate <=> L-Tryptophan + D-Glyceraldehyde 3-phosphate + H2O (R02722, EC 4.2.1.20). Catalysed by tryptophan synthase alpha chain: trpA (HKBS1_1705); tryptophan synthase beta chain: trpB (HKBS1_1704).

## Phenylalanine biosynthesis, chorismate => phenylpyruvate => phenylalanine (module M00024, partly present)
1) Chorismate <=> Prephenate (R01715, EC 5.4.99.5). Catalysed by chorismate mutase: HKBS1_0998, HKBS1_1978.
2) Prephenate => Phenylpyruvate. Prephenate <=> Phenylpyruvate + H2O + CO2 (R01373, EC 4.2.1.51). Catalysed by prephenate dehydratase: pheA (HKBS1_4063).
3) Phenylpyruvate => L-Phenylalanine. L-Phenylalanine + 2-Oxoglutarate <=> Phenylpyruvate + L-Glutamate (R00694, EC 2.6.1.9). Catalysed by histidinol-phosphate aminotransferase: hisC1, cobC, hisC2.

## Tyrosine biosynthesis, chorismate => HPP => tyrosine (module M00025, partly present)
1) Chorismate => Prephenate. Reaction R01715 (HKBS1_0998, HKBS1_1978), as in step 1 of module M00024.
2) Prephenate => 3-(4-Hydroxyphenyl)pyruvate. Prephenate + NAD+ <=> 3-(4-Hydroxyphenyl)pyruvate + CO2 + NADH + H+ (R01728, EC 1.3.1.12). Catalysed by prephenate dehydrogenase: tyrA (HKBS1_3976).
3) 3-(4-Hydroxyphenyl)pyruvate => L-Tyrosine. L-Tyrosine + 2-Oxoglutarate <=> 3-(4-Hydroxyphenyl)pyruvate + L-Glutamate (R00734, EC 2.6.1.9). Catalysed by histidinol-phosphate aminotransferase: hisC1, cobC, hisC2.

## Isoleucine biosynthesis, pyruvate => 2-oxobutanoate (module M00535, partly present)
1) Pyruvate => (R)-2-Methylmalate. Reaction R07399. No gene is listed for this step.
2) (R)-2-Methylmalate => 2-Methylmaleate. (R)-2-Methylmalate <=> 2-Methylmaleate + H2O (R03896, EC 4.2.1.35). Catalysed by 3-isopropylmalate/(R)-2-methylmalate dehydratase large subunit: leuC (HKBS1_3145); 3-isopropylmalate/(R)-2-methylmalate dehydratase small subunit: leuD (HKBS1_3144).
3) 2-Methylmaleate => D-erythro-3-Methylmalate. 2-Methylmaleate + H2O <=> D-erythro-3-Methylmalate (R03898, EC 4.2.1.35). Catalysed by 3-isopropylmalate/(R)-2-methylmalate dehydratase large subunit: leuC; 3-isopropylmalate/(R)-2-methylmalate dehydratase small subunit: leuD.
4) D-erythro-3-Methylmalate => 2-Oxobutanoate. 2-Oxobutanoate + CO2 + NADH + H+ <=> D-erythro-3-Methylmalate + NAD+ (R00994, EC 1.1.1.85). Catalysed by 3-isopropylmalate dehydrogenase: leuB (HKBS1_3152).

## Formaldehyde assimilation, ribulose monophosphate pathway (module M00345, partly present)
1) D-Ribulose 5-phosphate + Formaldehyde <=> D-arabino-Hex-3-ulose 6-phosphate. Reaction R05338. No gene is listed for this step.
2) D-arabino-Hex-3-ulose 6-phosphate <=> D-Fructose 6-phosphate. Reaction R05339. No gene is listed for this step.
3) D-Fructose 6-phosphate <=> D-Fructose 1,6-bisphosphate. ATP + D-Fructose 6-phosphate <=> ADP + D-Fructose 1,6-bisphosphate (R00756, EC 2.7.1.11). Catalysed by 6-phosphofructokinase 2: pfkB (HKBS1_2148); ATP-dependent phosphofructokinase / diphosphate-dependent phosphofructokinase: pfkA (HKBS1_3169).
4) D-Fructose 1,6-bisphosphate <=> D-Glyceraldehyde 3-phosphate. D-Fructose 1,6-bisphosphate <=> Glycerone phosphate + D-Glyceraldehyde 3-phosphate (R01068, EC 4.1.2.13). Catalysed by fructose-bisphosphate aldolase, class II: fba (HKBS1_0379).

## Further reactions
- L-Threonine => 2-Oxobutanoate. L-Threonine <=> 2-Oxobutanoate + Ammonia (R00996, EC 4.3.1.19). Catalysed by threonine dehydratase: ilvA (HKBS1_1666).
- L-Methionine => S-Adenosyl-L-methionine. Orthophosphate + Diphosphate + S-Adenosyl-L-methionine <=> ATP + L-Methionine + H2O (R00177, EC 2.5.1.6). Catalysed by S-adenosylmethionine synthetase: metK (HKBS1_1486).
- S-Adenosyl-L-homocysteine => S-Ribosyl-L-homocysteine. S-Adenosyl-L-homocysteine + H2O <=> S-Ribosyl-L-homocysteine + Adenine (R00194, EC 3.2.2.9). Catalysed by adenosylhomocysteine nucleosidase: HKBS1_0097.
- O-Phospho-L-homoserine => L-Threonine. O-Phospho-L-homoserine + H2O <=> L-Threonine + Orthophosphate (R01466, EC 4.2.3.1). Catalysed by threonine synthase: thrC (HKBS1_1380).
- L-Arogenate => L-Phenylalanine. L-Arogenate <=> L-Phenylalanine + H2O + CO2 (R00691, EC 4.2.1.51). Catalysed by prephenate dehydratase: pheA.
- L-Serine + L-Homocysteine => L-Cystathionine. L-Serine + L-Homocysteine <=> L-Cystathionine + H2O (R01290, EC 4.2.1.22). Catalysed by cystathionine beta-synthase: cbs (HKBS1_1140).
- D-Ribose 5-phosphate => 5-Phospho-alpha-D-ribose 1-diphosphate. ATP + D-Ribose 5-phosphate <=> AMP + 5-Phospho-alpha-D-ribose 1-diphosphate (R01049, EC 2.7.6.1). Catalysed by ribose-phosphate pyrophosphokinase: prsA (HKBS1_1071).
- Pyruvate => Oxaloacetate. ATP + Pyruvate + HCO3- <=> ADP + Orthophosphate + Oxaloacetate (R00344, EC 6.4.1.1). Catalysed by pyruvate carboxylase: pca (HKBS1_3123).
- 3-Methyl-2-oxobutanoic acid => alpha-Isopropylmalate. alpha-Isopropylmalate + CoA <=> Acetyl-CoA + 3-Methyl-2-oxobutanoic acid + H2O (R01213, EC 2.3.3.13). Catalysed by 2-isopropylmalate synthase: leuA (HKBS1_3929).
- alpha-Isopropylmalate => (2R,3S)-3-Isopropylmalate. (2R,3S)-3-Isopropylmalate <=> alpha-Isopropylmalate (R10170, EC 4.2.1.33). Catalysed by 3-isopropylmalate/(R)-2-methylmalate dehydratase large subunit: leuC; 3-isopropylmalate/(R)-2-methylmalate dehydratase small subunit: leuD.
- (2R,3S)-3-Isopropylmalate => 4-Methyl-2-oxopentanoate. (2R,3S)-3-Isopropylmalate + NAD+ <=> 4-Methyl-2-oxopentanoate + CO2 + NADH + H+ (R10052, EC 1.1.1.85). Catalysed by 3-isopropylmalate dehydrogenase: leuB.
- L-Aspartate => L-Asparagine. ATP + L-Aspartate + L-Glutamine + H2O <=> AMP + Diphosphate + L-Asparagine + L-Glutamate (R00578, EC 6.3.5.4). Catalysed by asparagine synthase (glutamine-hydrolysing): asnB (HKBS1_2327).
- L-Glutamate => L-Glutamine. ATP + L-Glutamate + Ammonia <=> ADP + Orthophosphate + L-Glutamine (R00253, EC 6.3.1.2). Catalysed by glutamine synthetase: glnA3 (HKBS1_1971), glnA1 (HKBS1_2347), glnA2 (HKBS1_2349), glnA4 (HKBS1_3012).
- L-Glutamine => L-Glutamate. 2 L-Glutamate + NADP+ <=> L-Glutamine + 2-Oxoglutarate + NADPH + H+ (R00114, EC 1.4.1.13). Catalysed by glutamate synthase (NADPH) large chain: gltB (HKBS1_4087); glutamate synthase (NADPH) small chain: gltD (HKBS1_4086).
- Glycine <=> L-Serine. 5,10-Methylenetetrahydrofolate + Glycine + H2O <=> Tetrahydrofolate + L-Serine (R00945, EC 2.1.2.1). Catalysed by glycine hydroxymethyltransferase: glyA2 (HKBS1_0077), glyA (HKBS1_1160).
- L-Serine => Pyruvate. L-Serine <=> Pyruvate + Ammonia (R00220, EC 4.3.1.17, 4.3.1.19). Catalysed by L-serine dehydratase: sdaA (HKBS1_0076); threonine dehydratase: ilvA.
- 2-Oxoglutarate <=> L-Glutamate. L-Alanine + 2-Oxoglutarate <=> Pyruvate + L-Glutamate (R00258, EC 2.6.1.2). Catalysed by alanine-synthesizing transaminase: aspC (HKBS1_0353).
- (S)-1-Pyrroline-5-carboxylate => L-Proline. L-Proline + NAD+ <=> (S)-1-Pyrroline-5-carboxylate + NADH + H+ (R01248, EC 1.5.1.2). Catalysed by pyrroline-5-carboxylate reductase: proC.
- O-Phospho-L-serine => L-Cysteine. O-Phospho-L-serine + Hydrogen sulfide <=> L-Cysteine + Orthophosphate (R07274, EC 2.5.1.47). Catalysed by cysteine synthase: cysK1, HKBS1_3902.
- L-Histidinol => L-Histidine. L-Histidinol + 2 NAD+ + H2O <=> L-Histidine + 2 NADH + 2 H+ (R01158, EC 1.1.1.23). Catalysed by histidinol dehydrogenase: hisD.
- L-Leucine <=> 4-Methyl-2-oxopentanoate. L-Leucine + 2-Oxoglutarate <=> 4-Methyl-2-oxopentanoate + L-Glutamate (R01090, EC 2.6.1.42). Catalysed by branched-chain amino acid aminotransferase: ilvE.

## Modules complete in this genome
- Valine/isoleucine biosynthesis, pyruvate => valine / 2-oxobutanoate => isoleucine (M00019)
- Serine biosynthesis, glycerate-3P => serine (M00020)
- Cysteine biosynthesis, serine => cysteine (M00021)
- Histidine biosynthesis, PRPP => histidine (M00026)
- Ornithine biosynthesis, glutamate => ornithine (M00028)
- Citrate cycle, first carbon oxidation, oxaloacetate => 2-oxoglutarate (M00010)
- Glycolysis, core module involving three-carbon compounds (M00002)
- PRPP biosynthesis, ribose-5P => PRPP (M00005)
- Pentose phosphate pathway, non-oxidative phase, fructose-6P => ribose-5P (M00007)
- Proline biosynthesis, glutamate => proline (M00015)
- Lysine biosynthesis, succinyl-DAP pathway, aspartate => lysine (M00016)
- Methionine biosynthesis, aspartate => homoserine => methionine (M00017)
- Threonine biosynthesis, aspartate => homoserine => threonine (M00018)
- Isoleucine biosynthesis, threonine => 2-oxobutanoate => isoleucine (M00570)
- Leucine biosynthesis, 2-oxoisovalerate => 2-oxoisocaproate (M00432)
- Arginine biosynthesis, ornithine => arginine (M00844)
